A KEGG organism pathway
Organism: Brucella suis bv. 1 (Prokaryotes > Bacteria > Alphaproteobacteria > Brucella)
Genes are placed on KEGG's reference pathway by orthology. The organism may not use every step.

Reaction sequence 1
(1) L-Glutamate => N-Acetyl-L-glutamate. Acetyl-CoA + L-Glutamate <=> CoA + N-Acetyl-L-glutamate (R00259, EC 2.3.1.1). Catalysed by glutamate N-acetyltransferase / amino-acid N-acetyltransferase: argJ (BSS2_I1877).
(2) N-Acetyl-L-glutamate => N-Acetyl-L-glutamate 5-phosphate. ATP + N-Acetyl-L-glutamate <=> ADP + N-Acetyl-L-glutamate 5-phosphate (R02649, EC 2.7.2.8). Catalysed by acetylglutamate kinase: argB (BSS2_II0973).
(3) N-Acetyl-L-glutamate 5-phosphate => N-Acetyl-L-glutamate 5-semialdehyde. N-Acetyl-L-glutamate 5-semialdehyde + Orthophosphate + NADP+ <=> N-Acetyl-L-glutamate 5-phosphate + NADPH + H+ (R03443, EC 1.2.1.38). Catalysed by N-acetyl-gamma-glutamyl-phosphate reductase: argC (BSS2_I0770).
(4) N-Acetyl-L-glutamate 5-semialdehyde => N-Acetylornithine. N-Acetylornithine + 2-Oxoglutarate <=> N-Acetyl-L-glutamate 5-semialdehyde + L-Glutamate (R02283, EC 2.6.1.11). Catalysed by acetylornithine/N-succinyldiaminopimelate aminotransferase: argD (BSS2_I0297).
(5) N-Acetylornithine <=> L-Ornithine. N-Acetylornithine + L-Glutamate <=> L-Ornithine + N-Acetyl-L-glutamate (R02282, EC 2.3.1.35). Catalysed by glutamate N-acetyltransferase / amino-acid N-acetyltransferase: argJ.

Reaction sequence 2
(1) Carbamoyl phosphate + L-Ornithine => L-Citrulline. Carbamoyl phosphate + L-Ornithine <=> Orthophosphate + L-Citrulline (R01398, EC 2.1.3.3). Catalysed by ornithine carbamoyltransferase: argF (BSS2_I0298).
(2) L-Citrulline + L-Aspartate => N-(L-Arginino)succinate. ATP + L-Citrulline + L-Aspartate <=> AMP + Diphosphate + N-(L-Arginino)succinate (R01954, EC 6.3.4.5). Catalysed by argininosuccinate synthase: argG (BSS2_I0073).
(3) N-(L-Arginino)succinate => L-Arginine + Fumarate. N-(L-Arginino)succinate <=> Fumarate + L-Arginine (R01086, EC 4.3.2.1). Catalysed by argininosuccinate lyase: argH (BSS2_I1915).

Reaction sequence 3 (genes listed for only part of it)
(1) Ammonia => L-Glutamine. ATP + L-Glutamate + Ammonia <=> ADP + Orthophosphate + L-Glutamine (R00253, EC 6.3.1.2). Catalysed by glutamine synthetase: glnA (BSS2_I0978), BSS2_II0695, BSS2_II0731.
(2) L-Glutamine => Carbamoyl phosphate. 2 ATP + L-Glutamine + HCO3- + H2O <=> 2 ADP + Orthophosphate + L-Glutamate + Carbamoyl phosphate (R00575, EC 6.3.5.5). Catalysed by carbamoyl-phosphate synthase large subunit: carB (BSS2_I1446); carbamoyl-phosphate synthase small subunit: carA (BSS2_I1441).
(3) Carbamoyl phosphate => L-Citrulline. Reaction R01398 (argF), as in step 1 of reaction sequence 2.
(4) L-Citrulline => N-(L-Arginino)succinate. Reaction R01954 (argG), as in step 2 of reaction sequence 2.
(5) N-(L-Arginino)succinate => L-Arginine. Reaction R01086 (argH), as in step 3 of reaction sequence 2.
(6) L-Arginine => CO2 + Ammonia. Reaction R13308. No gene is listed for this step.

Further reactions
L-Arginine => L-Ornithine + Urea. L-Arginine + H2O <=> L-Ornithine + Urea (R00551, EC 3.5.3.1). Catalysed by arginase: rocF (BSS2_II0852).
L-Glutamate <=> Ammonia. L-Glutamate + NAD+ + H2O <=> 2-Oxoglutarate + Ammonia + NADH + H+ (R00243, EC 1.4.1.2). Catalysed by glutamate dehydrogenase: BSS2_I1760.
L-Glutamate <=> Ammonia. L-Glutamate + NADP+ + H2O <=> 2-Oxoglutarate + Ammonia + NADPH + H+ (R00248, EC 1.4.1.4). Catalysed by glutamate dehydrogenase (NADP+): BSS2_I0220.
L-Glutamine => Ammonia. L-Glutamine + H2O <=> L-Glutamate + Ammonia (R00256, EC 3.5.1.2, 6.3.5.5). Catalysed by glutaminase: BSS2_II0323; carbamoyl-phosphate synthase large subunit: carB; carbamoyl-phosphate synthase small subunit: carA; phosphoribosylformylglycinamidine synthase subunit PurQ / glutaminase: purQ (BSS2_I0822).
Urea => Ammonia + HCO3-. Urea + 2 H2O <=> HCO3- + 2 Ammonia (R13420, EC 3.5.1.5). Catalysed by urease subunit alpha: ureC (BSS2_I0266), ureC (BSS2_I1320); urease subunit beta: ureB (BSS2_I0265), ureB (BSS2_I1319); urease subunit gamma: ureA (BSS2_I0264), ureA (BSS2_I1318).
2-Oxoglutarate => L-Glutamate. L-Aspartate + 2-Oxoglutarate <=> Oxaloacetate + L-Glutamate (R00355, EC 2.6.1.1). Catalysed by aspartate aminotransferase: aspC (BSS2_I1452).

Name of this pathway: Arginine biosynthesis - Brucella suis bv. 1
KEGG pathway bsf00220
Class: Metabolism > Amino acid metabolism

Modules complete in this genome
Ornithine biosynthesis, glutamate => ornithine (M00028)
Arginine biosynthesis, ornithine => arginine (M00844)
